thiazole component of thiamine diphosphate biosynthesis II in an organism or community that the file does not name
Subsystem of GCA_900475675.1 (dienerlab/2026_strain_course), a genome-scale metabolic model of an organism or community that the file does not name. It holds 3 reactions and 4 genes.

reaction | equation | compartment | EC | gene rule | PMID
1-Deoxy-D-xylulose-5-phosphate pyruvate-lyase (carboxylating) | H+ + Pyruvate + Glyceraldehyde3-phosphate => CO2 + 1-deoxy-D-xylulose5-phosphate | cytosol | 2.2.1.7 | LS483403_1_1002 | -
RXN-9787 | L-Cysteine + a [ThiI sulfur-carrier protein]-L-cysteine => L-Alanine + a ThiI persulfide | cytosol | 2.8.1.7 | LS483403_1_1035 or LS483403_1_257 or LS483403_1_723 | -
RXN-9788 | 2 Reducedferredoxin + a ThiI persulfide + Adenylated-ThiS-Proteins => AMP + 2 Oxidizedferredoxin + a [ThiI sulfur-carrier protein]-L-cysteine + C-terminal Gly-NH-CH(2)-C(O)SH residue | cytosol | 2.8.1.7 | LS483403_1_1035 or LS483403_1_257 or LS483403_1_723 | -

Genes: LS483403_1_1002, LS483403_1_1035, LS483403_1_257, LS483403_1_723